Carbon fixation in photosynthetic organisms in Bacillus amyloliquefaciens subsp. plantarum AS43.3
Subsystem of Path2Models BMID000000142690, a genome-scale metabolic model of Bacillus amyloliquefaciens subsp. plantarum AS43.3. It holds 18 reactions and 20 genes.
The model assigns no subsystems; reactions are grouped by the KEGG pathway of their KEGG reaction, so a group may be only a fragment of its pathway. Arrows are two-way because the pipeline did not curate directions.

1. D-fructose-1,6-bisphosphate D-glyceraldehyde-3-phosphate-lyase (glycerone-phosphate-forming), EC 4.1.2.13
   D-fructofuranose 1,6-bisphosphate(4-) <-> D-glyceraldehyde 3-phosphate + glycerone phosphate  (intracellular)
   Genes: B938_17590

2. D-glyceraldehyde-3-phosphate:NAD+ oxidoreductase (phosphorylating), EC 1.2.1.12, 1.2.1.13, 1.2.1.59
   H(+) + NADH(2-) + 3-phosphonato-D-glyceroyl phosphate(4-) <-> D-glyceraldehyde 3-phosphate + NAD(+) + phosphate  (intracellular)
   Genes: B938_13475 or B938_16040

3. D-glyceraldehyde-3-phosphate aldose-ketose-isomerase, EC 5.3.1.1
   glycerone phosphate <-> D-glyceraldehyde 3-phosphate  (intracellular)
   Genes: B938_16025

4. Sedoheptulose-7-phosphate:D-glyceraldehyde-3-phosphate glycolaldehyde transferase, EC 2.2.1.1
   sedoheptulose 7-phosphate(2-) + D-glyceraldehyde 3-phosphate <-> D-xylulose 5-phosphate(2-) + D-ribose 5-phosphate  (intracellular)
   Genes: B938_09160

5. D-ribose-5-phosphate aldose-ketose-isomerase, EC 5.3.1.20, 5.3.1.6
   D-ribulose 5-phosphate(2-) <-> D-ribose 5-phosphate  (intracellular)
   Genes: B938_17490

6. D-Ribulose-5-phosphate 3-epimerase, EC 5.1.3.1
   D-xylulose 5-phosphate(2-) <-> D-ribulose 5-phosphate(2-)  (intracellular)
   Genes: B938_08110

7. D-Fructose 6-phosphate:D-glyceraldehyde-3-phosphate glycolaldehyde transferase, EC 2.2.1.1
   D-xylulose 5-phosphate(2-) + D-erythrose 4-phosphate(2-) <-> D-glyceraldehyde 3-phosphate + beta-D-fructofuranose 6-phosphate(2-)  (intracellular)
   Genes: B938_09160

8. D-glyceraldehyde-3-phosphate:NADP+ oxidoreductase (phosphorylating), EC 1.2.1.13, 1.2.1.59
   H(+) + 3-phosphonato-D-glyceroyl phosphate(4-) + NADPH <-> NADP(+) + D-glyceraldehyde 3-phosphate + phosphate  (intracellular)
   Genes: B938_13475 or B938_16040

9. (S)-malate:NADP+ oxidoreductase, EC 1.1.1.299, 1.1.1.82
   H(+) + oxaloacetate + NADPH <-> NADP(+) + (S)-malate  (intracellular)
   Genes: B938_13530

10. (S)-malate:NAD+ oxidoreductase, EC 1.1.1.299, 1.1.1.37, 1.1.1.38
   H(+) + NADH(2-) + oxaloacetate <-> NAD(+) + (S)-malate  (intracellular)
   Genes: B938_13530

11. (S)-malate:NAD+ oxidoreductase (decarboxylating), EC 1.1.1.38, 1.1.1.39, 1.1.1.40, 4.1.1.3
   NAD(+) + (S)-malate <-> NADH(2-) + CO(2) + pyruvate  (intracellular)
   Genes: B938_11205 or B938_13595 or B938_13960 or B938_17550

12. ATP:oxaloacetate carboxy-lyase (transphosphorylating;phosphoenolpyruvate-forming), EC 4.1.1.49
   CO(2) + ADP + phosphoenolpyruvate <-> ATP + oxaloacetate  (intracellular)
   Genes: B938_14230

13. L-Aspartate:2-oxoglutarate aminotransferase, EC 2.6.1.1
   oxaloacetate + L-glutamate <-> 2-oxoglutarate + L-aspartate(1-)  (intracellular)
   Genes: B938_04690 or B938_10605

14. L-Alanine:2-oxoglutarate aminotransferase, EC 2.6.1.2
   pyruvate + L-glutamate <-> 2-oxoglutarate + L-alanine zwitterion  (intracellular)
   Genes: B938_14830 or B938_04690 or B938_10605

15. phosphate:oxaloacetate carboxy-lyase (adding phosphate;phosphoenolpyruvate-forming), EC 4.1.1.31
   H(+) + oxaloacetate + phosphate <-> CO(2) + H2O + phosphoenolpyruvate  (intracellular)
   Genes: B938_14230

16. D-Fructose-1,6-bisphosphate 1-phosphohydrolase, EC 3.1.3.11
   H2O + D-fructofuranose 1,6-bisphosphate(4-) <-> beta-D-fructofuranose 6-phosphate(2-) + phosphate  (intracellular)
   Genes: B938_17575 or B938_18985 or B938_13580

17. Sedoheptulose 1,7-bisphosphate D-glyceraldehyde-3-phosphate-lyase, EC 4.1.2.-, 4.1.2.13
   D-erythrose 4-phosphate(2-) + glycerone phosphate <-> sedoheptulose 1,7-bisphosphate(4-)  (intracellular)
   Genes: B938_17590

18. ATP:3-phospho-D-glycerate 1-phosphotransferase, EC 2.7.2.3
   3-phosphonato-D-glyceroyl phosphate(4-) + ADP <-> 3-phospho-D-glycerate + ATP  (intracellular)
   Genes: B938_16030